Pathway: Penicillin and cephalosporin biosynthesis - Dactylosporangium vinaceum NRRL B-16293
KEGG pathway dmat00311
Organism: Dactylosporangium vinaceum NRRL B-16293 (Prokaryotes > Bacteria > Actinomycetota > Dactylosporangium)
Projected from a reference pathway through KEGG orthologs, so not all of it need apply to this organism.
Class: Metabolism > Biosynthesis of other secondary metabolites

## Reactions
  Isopenicillin N <=> Penicillin N (R04147, EC 5.1.1.17). Catalysed by isopenicillin-N epimerase: Dmats_07870.
  Cephalosporin C => Deacetylcephalosporin C. Cephalosporin C + H2O <=> Deacetylcephalosporin C + Acetate (R03062, EC 3.1.1.41). Catalysed by cephalosporin-C deacetylase: Dmats_20700, Dmats_30265.
  Cephalosporin C => (7R)-7-(5-Carboxy-5-oxopentanoyl)aminocephalosporinate. Cephalosporin C + H2O + Oxygen <=> (7R)-7-(5-Carboxy-5-oxopentanoyl)aminocephalosporinate + Ammonia + Hydrogen peroxide (R07400, EC 1.4.3.3). Catalysed by D-amino-acid oxidase: Dmats_05555, Dmats_07525.
  Penicillin => 6-Aminopenicillanate. Penicillin + H2O <=> Carboxylate + 6-Aminopenicillanate (R02170, EC 3.5.1.11). Catalysed by penicillin G amidase: Dmats_34380.
  Penicillin => Penicilloic acid. Penicillin + H2O <=> Penicilloic acid (R06363, EC 3.5.2.6). Catalysed by beta-lactamase class A: Dmats_25860.
